One subsystem of Model Exported from COBRA Toolbox (hongzhonglu/yeast_GEM_multi_omics_analysis), a genome-scale metabolic model of Saccharomyces cerevisiae S288C: 6 reactions and 2 genes.

- carbon dioxide + H2O <=> bicarbonate + H+ in the cytoplasm. bicarbonate formation, no gene assigned.
- carbon dioxide + H2O <=> bicarbonate + H+ in the cytoplasm. bicarbonate formation, no gene assigned.
- carbon dioxide + H2O <=> bicarbonate + H+ in the cytoplasm. bicarbonate formation, encoded by NCE103.
- carbon dioxide + H2O <=> bicarbonate + H+ in the cytoplasm. bicarbonate formation, no gene assigned.
- NADH + 2 oxygen + 2 nitric oxide => H+ + NAD + 2 nitrate in the cytoplasm. nitric oxide, NADH2:oxygen oxidoreductase, encoded by YHB1. added after new annotation (PR #142) | MetaNetX ID curated (PR #220) | KEGG ID curated (PR #220)
- NADPH + 2 oxygen + 2 nitric oxide => H+ + NADP(+) + 2 nitrate in the cytoplasm. nitric oxide, NADPH2:oxygen oxidoreductase, encoded by YHB1. added after new annotation (PR #142)

Subsystem: Nitrogen metabolism